Cardiolipin Biosynthesis CL(i-13:0/i-12:0/a-25:0/a-13:0)[rac] (SMP0554902)

Organism: Bos taurus
Category: Metabolite Pathway / Metabolic
Propagated by homology from SMP0376729

Summary
Cardiolipin (CL) is an important component of the inner mitochondrial membrane where it constitutes about 20% of the total lipid composition. It is essential for the optimal function of numerous enzymes that are involved in mitochondrial energy metabolism (Wikipedia). Cardiolipin biosynthesis occurs mainly in the mitochondria, but there also exists an alternative synthesis route for CDP-diacylglycerol that takes place in the endoplasmic reticulum. This second route may supplement this pathway. All membrane-localized enzymes are coloured dark green in the image. First, dihydroxyacetone phosphate (or glycerone phosphate) from glycolysis is used by the cytosolic enzyme glycerol-3-phosphate dehydrogenase [NAD(+)] to synthesize sn-glycerol 3-phosphate. Second, the mitochondrial outer membrane enzyme glycerol-3-phosphate acyltransferase esterifies an acyl-group to the sn-1 position of sn-glycerol 3-phosphate to form 1-acyl-sn-glycerol 3-phosphate (lysophosphatidic acid or LPA). Third, the enzyme 1-acyl-sn-glycerol-3-phosphate acyltransferase converts LPA into phosphatidic acid (PA or 1,2-diacyl-sn-glycerol 3-phosphate) by esterifying an acyl-group to the sn-2 position of the glycerol backbone. PA is then transferred to the inner mitochondrial membrane to continue cardiolipin synthesis. Fourth, magnesium-dependent phosphatidate cytidylyltransferase catalyzes the conversion of PA into CDP-diacylglycerol. Fifth, CDP-diacylglycerol--glycerol-3-phosphate 3-phosphatidyltransferase synthesizes phosphatidylglycerophosphate (PGP). Sixth, phosphatidylglycerophosphatase and protein-tyrosine phosphatase dephosphorylates PGP to form phosphatidylglycerol (PG). Last, cardiolipin synthase catalyzes the synthesis of cardiolipin by transferring a phosphatidyl group from a second CDP-diacylglycerol to PG. It requires a divalent metal cation cofactor.

Proteins
Glycerol-3-phosphate dehydrogenase [NAD(+)], cytoplasmic (GPD1, Q5EA88); Glycerol-3-phosphate dehydrogenase [NAD(+)], cytoplasmic (GPD1, Q2HJE6); Phosphatidate cytidylyltransferase 2 (CDS2, A0JNC1); CDP-diacylglycerol--glycerol-3-phosphate 3-phosphatidyltransferase, mitochondrial (PGS1, Q2KJ28); Glycerol-3-phosphate acyltransferase; 1-Acyl-sn-glycerol-3-phosphate acyltransferase epsilon; Phosphatidylglycerophosphatase and protein-tyrosine phosphatase 1; Cardiolipin synthase

Genes in the diagram
GPAM, AGPAT4, PTPMT1, CRLS1

Metabolites
CDP-DG(a-25:0/a-13:0); CDP-DG(i-13:0/i-12:0); Coenzyme A; Cytidine monophosphate; Cytidine triphosphate; Dihydroxyacetone phosphate; Glycerol 3-phosphate; Hydrogen Ion; Isododecanoyl-CoA; Isotridecanoyl-CoA; LysoPA(i-13:0/0:0); NAD; NADH; PA(i-13:0/i-12:0); PG(16:0/16:0); PGP(i-13:0/i-12:0); Phosphate; Pyrophosphate; Water

Reactions among these elements
1. Dihydroxyacetone phosphate + NADH => Glycerol 3-phosphate + NAD; catalyst: Glycerol-3-phosphate dehydrogenase [NAD(+)], cytoplasmic (GPD1)
2. Isotridecanoyl-CoA + Glycerol 3-phosphate => Coenzyme A + LysoPA(i-13:0/0:0); catalyst: Glycerol-3-phosphate acyltransferase
3. LysoPA(i-13:0/0:0) + Isododecanoyl-CoA => PA(i-13:0/i-12:0) + Coenzyme A; catalyst: 1-Acyl-sn-glycerol-3-phosphate acyltransferase epsilon
4. Cytidine triphosphate + PA(i-13:0/i-12:0) => Pyrophosphate + CDP-DG(i-13:0/i-12:0); catalyst: Phosphatidate cytidylyltransferase 2
5. CDP-DG(i-13:0/i-12:0) + Glycerol 3-phosphate => PGP(i-13:0/i-12:0) + Cytidine monophosphate; catalyst: CDP-diacylglycerol--glycerol-3-phosphate 3-phosphatidyltransferase, mitochondrial

References
PMID 16305752, PMID 16276094, PMID 19393038